A KEGG organism pathway
Organism: Aminipila terrae (Prokaryotes > Bacteria > Clostridia > Aminipila) (part 3 of 5)
Projected from a reference pathway through KEGG orthologs, so not all of it need apply to this organism.

Reaction sequence 32 (genes listed for only part of it)
Step 6: Glutaryl-[acp] methyl ester <=> 3-Ketopimeloyl-[acp] methyl ester. Glutaryl-[acp] methyl ester + Malonyl-[acyl-carrier protein] <=> 3-Ketopimeloyl-[acp] methyl ester + CO2 + Acyl-carrier protein (R10119, EC 2.3.1.179). Catalysed by 3-oxoacyl-[acyl-carrier-protein] synthase II: fabF.
Step 7: 3-Ketopimeloyl-[acp] methyl ester <=> 3-Hydroxypimeloyl-[acp] methyl ester. 3-Ketopimeloyl-[acp] methyl ester + NADPH + H+ <=> 3-Hydroxypimeloyl-[acp] methyl ester + NADP+ (R10120, EC 1.1.1.100). Catalysed by 3-oxoacyl-[acyl-carrier protein] reductase: fabG.
Step 8: 3-Hydroxypimeloyl-[acp] methyl ester <=> Enoylpimeloyl-[acp] methyl ester. 3-Hydroxypimeloyl-[acp] methyl ester <=> Enoylpimeloyl-[acp] methyl ester + H2O (R10121, EC 4.2.1.59). Catalysed by 3-hydroxyacyl-[acyl-carrier-protein] dehydratase: fabZ.
Step 9: Enoylpimeloyl-[acp] methyl ester <=> Pimeloyl-[acyl-carrier protein] methyl ester. Reaction R10122. No gene is listed for this step.
Step 10: Pimeloyl-[acyl-carrier protein] methyl ester <=> Pimeloyl-[acyl-carrier protein]. Reaction R09725. No gene is listed for this step.

Reaction sequence 33 (genes listed for only part of it)
Step 1: D-Fructose 6-phosphate <=> D-Glucosamine 6-phosphate. L-Glutamine + D-Fructose 6-phosphate <=> L-Glutamate + D-Glucosamine 6-phosphate (R00768, EC 2.6.1.16). Catalysed by glutamine---fructose-6-phosphate transaminase (isomerizing): glmS (Ami3637_06040).
Step 2: D-Glucosamine 6-phosphate <=> alpha-D-Glucosamine 1-phosphate. alpha-D-Glucosamine 1-phosphate <=> D-Glucosamine 6-phosphate (R02060, EC 5.4.2.10). Catalysed by phosphoglucosamine mutase: Ami3637_06045.
Step 3: alpha-D-Glucosamine 1-phosphate <=> N-Acetyl-alpha-D-glucosamine 1-phosphate. Acetyl-CoA + alpha-D-Glucosamine 1-phosphate <=> CoA + N-Acetyl-alpha-D-glucosamine 1-phosphate (R05332, EC 2.3.1.157). Catalysed by glucosamine-1-phosphate N-acetyltransferase: Ami3637_02245.
Step 4: N-Acetyl-alpha-D-glucosamine 1-phosphate <=> UDP-N-acetyl-alpha-D-glucosamine. Reaction R00416. No gene is listed for this step.
Step 5: UDP-N-acetyl-alpha-D-glucosamine <=> UDP-N-acetyl-3-(1-carboxyvinyl)-D-glucosamine. Phosphoenolpyruvate + UDP-N-acetyl-alpha-D-glucosamine <=> UDP-N-acetyl-3-(1-carboxyvinyl)-D-glucosamine + Orthophosphate (R00660, EC 2.5.1.7). Catalysed by UDP-N-acetylglucosamine 1-carboxyvinyltransferase: murA (Ami3637_04980), murA (Ami3637_12130).
Step 6: UDP-N-acetyl-3-(1-carboxyvinyl)-D-glucosamine <=> UDP-N-acetylmuramate. UDP-N-acetylmuramate + NAD+ <=> UDP-N-acetyl-3-(1-carboxyvinyl)-D-glucosamine + NADH + H+ (R03191, EC 1.3.1.98). Catalysed by UDP-N-acetylmuramate dehydrogenase: murB (Ami3637_01945). Alternatively: UDP-N-acetylmuramate + NADP+ <=> UDP-N-acetyl-3-(1-carboxyvinyl)-D-glucosamine + NADPH + H+ (R03192, EC 1.3.1.98). Catalysed by UDP-N-acetylmuramate dehydrogenase: murB.

Reaction sequence 34 (genes listed for only part of it)
Step 1: CO2 <=> CO. CO + H2O + 2 Oxidized ferredoxin <=> CO2 + 2 Reduced ferredoxin + 2 H+ (R07157, EC 1.2.7.4). Catalysed by anaerobic carbon-monoxide dehydrogenase iron sulfur subunit: Ami3637_14440; anaerobic carbon-monoxide dehydrogenase catalytic subunit: cooS (Ami3637_03990), Ami3637_14435.
Step 2: From the substrate of step 1: CO2 <=> Formate. Reaction R00134 or R12754. No gene is listed for this step.
Step 3: Formate + Tetrahydrofolate <=> 10-Formyltetrahydrofolate. Reaction R00943 (Ami3637_03250), as in step 4 of reaction sequence 9.
Step 4: 10-Formyltetrahydrofolate <=> 5,10-Methenyltetrahydrofolate. Reaction R01655 (Ami3637_03240, Ami3637_03245), as in step 3 of reaction sequence 9.
Step 5: 5,10-Methenyltetrahydrofolate <=> 5,10-Methylenetetrahydrofolate. Reaction R01220 (Ami3637_03240), as in step 2 of reaction sequence 9.
Step 6: 5,10-Methylenetetrahydrofolate <=> 5-Methyltetrahydrofolate. 5-Methyltetrahydrofolate + NAD+ <=> 5,10-Methylenetetrahydrofolate + NADH + H+ (R07168, EC 1.5.1.54). Catalysed by methylenetetrahydrofolate reductase (NADH): metF (Ami3637_12055).
Step 7: CO + 5-Methyltetrahydrofolate => Tetrahydrofolate + Acetyl-CoA. Reaction R02289 then R08433 or R10243. No gene is listed for this step.

Reaction sequence 35 (genes listed for only part of it)
Step 1: L-Aspartate <=> 4-Phospho-L-aspartate. Reaction R00480 (Ami3637_09215), as in step 1 of reaction sequence 27.
Step 2: 4-Phospho-L-aspartate <=> L-Aspartate 4-semialdehyde. Reaction R02291. No gene is listed for this step.
Step 3: L-Aspartate 4-semialdehyde <=> L-Homoserine. L-Homoserine + NAD+ <=> L-Aspartate 4-semialdehyde + NADH + H+ (R01773, EC 1.1.1.3). Catalysed by homoserine dehydrogenase: Ami3637_01155, Ami3637_12670. Alternatively: L-Homoserine + NADP+ <=> L-Aspartate 4-semialdehyde + NADPH + H+ (R01775, EC 1.1.1.3). Catalysed by homoserine dehydrogenase: Ami3637_01155, Ami3637_12670.
Step 4: L-Homoserine <=> O-Succinyl-L-homoserine. Succinyl-CoA + L-Homoserine <=> CoA + O-Succinyl-L-homoserine (R01777, EC 2.3.1.46). Catalysed by homoserine O-succinyltransferase/O-acetyltransferase: metA (Ami3637_09220).
Step 5: O-Succinyl-L-homoserine <=> L-Cystathionine. Reaction R03260. No gene is listed for this step.
Step 6: From the product of step 3: L-Homoserine <=> O-Phospho-L-homoserine. Reaction R01771. No gene is listed for this step.
Step 7: O-Phospho-L-homoserine <=> L-Cystathionine. Reaction R13363. No gene is listed for this step.
Step 8: L-Cystathionine <=> L-Homocysteine. L-Cystathionine + H2O <=> L-Homocysteine + Ammonia + Pyruvate (R01286, EC 4.4.1.13). Catalysed by cysteine-S-conjugate beta-lyase: Ami3637_07940; cysteine-S-conjugate beta-lyase: Ami3637_03060, Ami3637_15510.
Step 9: L-Homocysteine <=> L-Methionine. Reaction R00946 or R04405. No gene is listed for this step.

Reaction sequence 36 (genes listed for only part of it)
Step 1: UDP <=> dUDP. Reaction R02018 (Ami3637_06060), as in step 7 of reaction sequence 23.
Step 2: dUDP <=> dUTP. Reaction R02331 (Ami3637_04080), as in step 8 of reaction sequence 23.
Step 3: dUTP <=> dUMP. Reaction R02100. No gene is listed for this step.
Step 4: dUMP <=> dTMP. dUMP + 5,10-Methylenetetrahydrofolate <=> Dihydrofolate + dTMP (R02101, EC 2.1.1.45). Catalysed by thymidylate synthase: thyA (Ami3637_10670).
Step 5: dTMP <=> dTDP. ATP + dTMP <=> ADP + dTDP (R02094, EC 2.7.4.9). Catalysed by dTMP kinase: Ami3637_11985.
Step 6: dTDP <=> dTTP. ATP + dTDP <=> ADP + dTTP (R02093, EC 2.7.4.6). Catalysed by nucleoside-diphosphate kinase: Ami3637_04080.

Reaction sequence 37 (genes listed for only part of it)
Step 1: L-Glutamine <=> Carbamoyl phosphate. 2 ATP + L-Glutamine + HCO3- + H2O <=> 2 ADP + Orthophosphate + L-Glutamate + Carbamoyl phosphate (R00575, EC 6.3.5.5). Catalysed by carbamoyl-phosphate synthase large subunit: carB (Ami3637_11910); carbamoyl-phosphate synthase small subunit: carA (Ami3637_11905).
Step 2: Carbamoyl phosphate <=> N-Carbamoyl-L-aspartate. Reaction R01397. No gene is listed for this step.
Step 3: N-Carbamoyl-L-aspartate <=> (S)-Dihydroorotate. Reaction R01993. No gene is listed for this step.
Step 4: (S)-Dihydroorotate <=> Orotate. (S)-Dihydroorotate + NAD+ <=> Orotate + H+ + NADH (R01869, EC 1.3.1.14). Catalysed by dihydroorotate dehydrogenase electron transfer subunit: Ami3637_02355; dihydroorotate dehydrogenase (NAD+) catalytic subunit: Ami3637_02350.
Step 5: Orotate + 5-Phospho-alpha-D-ribose 1-diphosphate <=> Orotidine 5'-phosphate. Orotidine 5'-phosphate + Diphosphate <=> Orotate + 5-Phospho-alpha-D-ribose 1-diphosphate (R01870, EC 2.4.2.10). Catalysed by orotate phosphoribosyltransferase: pyrE (Ami3637_02310).
Step 6: Orotidine 5'-phosphate <=> UMP. Orotidine 5'-phosphate <=> UMP + CO2 (R00965, EC 4.1.1.23). Catalysed by orotidine-5'-phosphate decarboxylase: pyrF (Ami3637_02360).

Reaction sequence 38 (genes listed for only part of it)
Step 1: L-Valine <=> 3-Methyl-2-oxobutanoic acid. Reaction R01214 (Ami3637_12740), as in step 5 of reaction sequence 19.
Step 2: 3-Methyl-2-oxobutanoic acid <=> 2-Dehydropantoate. 5,10-Methylenetetrahydrofolate + 3-Methyl-2-oxobutanoic acid + H2O <=> Tetrahydrofolate + 2-Dehydropantoate (R01226, EC 2.1.2.11). Catalysed by 3-methyl-2-oxobutanoate hydroxymethyltransferase: panB (Ami3637_03765).
Step 3: 2-Dehydropantoate <=> (R)-Pantoate. Reaction R02472. No gene is listed for this step.
Step 4: New starting compound: L-Aspartate <=> beta-Alanine. L-Aspartate <=> beta-Alanine + CO2 (R00489, EC 4.1.1.11). Catalysed by aspartate 1-decarboxylase: Ami3637_10315.
Step 5: (R)-Pantoate + beta-Alanine <=> Pantothenate. ATP + (R)-Pantoate + beta-Alanine <=> AMP + Diphosphate + Pantothenate (R02473, EC 6.3.2.1). Catalysed by pantoate--beta-alanine ligase: Ami3637_10195.

Reaction sequence 39 (genes listed for only part of it)
Step 1: AMP <=> IMP. Reaction R00181. No gene is listed for this step.
Step 2: IMP <=> Inosine. IMP + H2O <=> Inosine + Orthophosphate (R01126, EC 3.1.3.5). Catalysed by 5'/3'-nucleotidase: surE (Ami3637_08490).
Step 3: From the substrate of step 1: AMP <=> Adenosine. AMP + H2O <=> Adenosine + Orthophosphate (R00183, EC 3.1.3.5). Catalysed by 5'/3'-nucleotidase: surE.
Step 4: Adenosine <=> Inosine. Adenosine + H2O <=> Inosine + Ammonia (R01560, EC 3.5.4.4). Catalysed by purine-nucleoside/S-methyl-5'-thioadenosine phosphorylase / adenosine deaminase: pgeF.
Step 5: Inosine <=> Hypoxanthine. Inosine + Orthophosphate <=> Hypoxanthine + alpha-D-Ribose 1-phosphate (R01863, EC 2.4.2.1). Catalysed by purine-nucleoside phosphorylase: deoD (Ami3637_14395); purine-nucleoside/S-methyl-5'-thioadenosine phosphorylase / adenosine deaminase: pgeF.
Step 6: Hypoxanthine <=> Xanthine. Reaction R01768 or R01769. No gene is listed for this step.
Step 7: Xanthine <=> Urate. Reaction R02103 or R02107. No gene is listed for this step.

Reaction sequence 40 (genes listed for only part of it)
Step 1: Ammonia <=> L-Glutamine. ATP + L-Glutamate + Ammonia <=> ADP + Orthophosphate + L-Glutamine (R00253, EC 6.3.1.2). Catalysed by glutamine synthetase: Ami3637_08075.
Step 2: L-Glutamine <=> Carbamoyl phosphate. Reaction R00575 (carB, carA), as in step 1 of reaction sequence 37.
Step 3: Carbamoyl phosphate <=> L-Citrulline. Carbamoyl phosphate + L-Ornithine <=> Orthophosphate + L-Citrulline (R01398, EC 2.1.3.3). Catalysed by ornithine carbamoyltransferase: argF (Ami3637_01135), argF (Ami3637_13575), argF (Ami3637_13585).
Step 4: L-Citrulline <=> N-(L-Arginino)succinate. Reaction R01954. No gene is listed for this step.
Step 5: N-(L-Arginino)succinate <=> L-Arginine. N-(L-Arginino)succinate <=> Fumarate + L-Arginine (R01086, EC 4.3.2.1). Catalysed by argininosuccinate lyase: argH (Ami3637_09095).
Step 6: L-Arginine <=> CO2 + Ammonia. Reaction R13308. No gene is listed for this step.

Reaction sequence 41 (genes listed for only part of it)
Step 1: L-Methionine <=> S-Adenosyl-L-methionine. Reaction R00177 (Ami3637_09210), as in step 1 of reaction sequence 26.
Step 2: S-Adenosyl-L-methionine <=> S-Adenosyl-L-homocysteine. S-Adenosyl-L-methionine + DNA cytosine <=> S-Adenosyl-L-homocysteine + 5-Methylcytosine in DNA (R04858, EC 2.1.1.37). Catalysed by DNA (cytosine-5)-methyltransferase 1: dcm (Ami3637_00830).
Step 3: S-Adenosyl-L-homocysteine <=> L-Homocysteine. S-Adenosyl-L-homocysteine + H2O <=> Adenosine + L-Homocysteine (R00192, EC 3.13.2.1). Catalysed by adenosylhomocysteinase: Ami3637_06020.
Step 4: L-Serine + L-Homocysteine <=> L-Cystathionine. Reaction R01290. No gene is listed for this step.

Reaction sequence 42 (genes listed for only part of it)
Step 1: IMP <=> N6-(1,2-Dicarboxyethyl)-AMP. Reaction R01135. No gene is listed for this step.
Step 2: N6-(1,2-Dicarboxyethyl)-AMP <=> AMP. N6-(1,2-Dicarboxyethyl)-AMP <=> Fumarate + AMP (R01083, EC 4.3.2.2). Catalysed by adenylosuccinate lyase: Ami3637_06795.
Step 3: AMP <=> ADP. ATP + AMP <=> 2 ADP (R00127, EC 2.7.4.3). Catalysed by adenylate kinase: Ami3637_05325.
Step 4: ADP <=> ATP. ATP + NDP <=> ADP + Nucleoside triphosphate (R00331, EC 2.7.4.6). Catalysed by nucleoside-diphosphate kinase: Ami3637_04080.

Reaction sequence 43 (genes listed for only part of it)
Step 1: L-Histidine <=> Urocanate. L-Histidine <=> Urocanate + Ammonia (R01168, EC 4.3.1.3). Catalysed by histidine ammonia-lyase: hutH (Ami3637_06890).
Step 2: Urocanate <=> 4-Imidazolone-5-propanoate. 4-Imidazolone-5-propanoate <=> Urocanate + H2O (R02914, EC 4.2.1.49). Catalysed by urocanate hydratase: Ami3637_06885.
Step 3: 4-Imidazolone-5-propanoate <=> N-Formimino-L-glutamate. Reaction R02288. No gene is listed for this step.
Step 4: N-Formimino-L-glutamate <=> N-Formyl-L-glutamate. Reaction R02286. No gene is listed for this step.
Step 5: N-Formyl-L-glutamate <=> L-Glutamate. Reaction R00525. No gene is listed for this step.
  Alternative to steps 4-5: N-Formimino-L-glutamate <=> L-Glutamate. 5-Formiminotetrahydrofolate + L-Glutamate <=> Tetrahydrofolate + N-Formimino-L-glutamate (R02287, EC 2.1.2.5). Catalysed by glutamate formiminotransferase / 5-formyltetrahydrofolate cyclo-ligase: ftcD (Ami3637_06870).

Reaction sequence 44 (genes listed for only part of it)
Step 1: 3-Methyl-2-oxobutanoic acid + Acetyl-CoA <=> alpha-Isopropylmalate. alpha-Isopropylmalate + CoA <=> Acetyl-CoA + 3-Methyl-2-oxobutanoic acid + H2O (R01213, EC 2.3.3.13). Catalysed by 2-isopropylmalate synthase: Ami3637_07000.
Step 2: alpha-Isopropylmalate => (2R,3S)-3-Isopropylmalate. alpha-Isopropylmalate <=> 2-Isopropylmaleate + H2O (R03968, EC 4.2.1.33). Catalysed by 3-isopropylmalate/(R)-2-methylmalate dehydratase large subunit: Ami3637_07015, Ami3637_07025; 3-isopropylmalate/(R)-2-methylmalate dehydratase small subunit: leuD (Ami3637_07010), Ami3637_07020. Then: (2R,3S)-3-Isopropylmalate <=> 2-Isopropylmaleate + H2O (R04001, EC 4.2.1.33). Catalysed by 3-isopropylmalate/(R)-2-methylmalate dehydratase large subunit: Ami3637_07015, Ami3637_07025; 3-isopropylmalate/(R)-2-methylmalate dehydratase small subunit: leuD, Ami3637_07020.
Step 3: (2R,3S)-3-Isopropylmalate <=> 4-Methyl-2-oxopentanoate. Reaction R04426 then R01652. No gene is listed for this step.

Reaction sequence 45 (genes listed for only part of it)
Step 1: Acetyl-CoA <=> Malonyl-CoA. Reaction R00742. No gene is listed for this step.
Step 2: Malonyl-CoA <=> Malonyl-[acyl-carrier protein]. Malonyl-CoA + Acyl-carrier protein <=> CoA + Malonyl-[acyl-carrier protein] (R01626, EC 2.3.1.39). Catalysed by [acyl-carrier-protein] S-malonyltransferase: Ami3637_09275.
Step 3: From the substrate of step 1: Acetyl-CoA <=> Acetyl-[acyl-carrier protein]. Reaction R01624. No gene is listed for this step.
Step 4: Acetyl-[acyl-carrier protein] + Malonyl-[acyl-carrier protein] <=> Acetoacetyl-[acp]. Reaction R04355 (fabF), as in step 1 of reaction sequence 1.
  Alternative to steps 3-4: Acetyl-CoA + Malonyl-[acyl-carrier protein] <=> Acetoacetyl-[acp]. Acetyl-CoA + Malonyl-[acyl-carrier protein] <=> Acetoacetyl-[acp] + CoA + CO2 (R10707, EC 2.3.1.180). Catalysed by 3-oxoacyl-[acyl-carrier-protein] synthase III: Ami3637_06405, fabH (Ami3637_09265).

Reaction sequence 46 (genes listed for only part of it)
Step 1: D-Glucose 1-phosphate <=> dTDP-glucose. dTTP + D-Glucose 1-phosphate <=> Diphosphate + dTDP-glucose (R02328, EC 2.7.7.24). Catalysed by glucose-1-phosphate thymidylyltransferase: rfbA (Ami3637_06250).
Step 2: dTDP-glucose <=> dTDP-4-oxo-6-deoxy-D-glucose. dTDP-glucose <=> dTDP-4-oxo-6-deoxy-D-glucose + H2O (R06513, EC 4.2.1.46). Catalysed by dTDP-glucose 4,6-dehydratase: rfbB (Ami3637_06340).
Step 3: dTDP-4-oxo-6-deoxy-D-glucose <=> dTDP-4-dehydro-beta-L-rhamnose (R06514, EC 5.1.3.13). Catalysed by dTDP-4-dehydrorhamnose 3,5-epimerase: rfbC (Ami3637_05715).
Step 4: dTDP-4-dehydro-beta-L-rhamnose <=> dTDP-L-rhamnose. Reaction R02777. No gene is listed for this step.

Reaction sequence 47 (genes listed for only part of it)
Step 1: 5-(2-Hydroxyethyl)-4-methylthiazole <=> 4-Methyl-5-(2-phosphooxyethyl)thiazole. ATP + 5-(2-Hydroxyethyl)-4-methylthiazole <=> ADP + 4-Methyl-5-(2-phosphooxyethyl)thiazole (R04448, EC 2.7.1.50). Catalysed by hydroxyethylthiazole kinase: thiM (Ami3637_14360).
Step 2: New starting compound: 4-Amino-5-hydroxymethyl-2-methylpyrimidine <=> 4-Amino-2-methyl-5-(phosphooxymethyl)pyrimidine. ATP + 4-Amino-5-hydroxymethyl-2-methylpyrimidine <=> ADP + 4-Amino-2-methyl-5-(phosphooxymethyl)pyrimidine (R03471, EC 2.7.1.49). Catalysed by hydroxymethylpyrimidine/phosphomethylpyrimidine kinase: thiD (Ami3637_14375).
Step 3: 4-Amino-2-methyl-5-(phosphooxymethyl)pyrimidine <=> 4-Amino-5-hydroxymethyl-2-methylpyrimidine diphosphate. ATP + 4-Amino-2-methyl-5-(phosphooxymethyl)pyrimidine <=> ADP + 4-Amino-5-hydroxymethyl-2-methylpyrimidine diphosphate (R04509, EC 2.7.4.7). Catalysed by hydroxymethylpyrimidine/phosphomethylpyrimidine kinase: thiD.
Step 4: 4-Amino-5-hydroxymethyl-2-methylpyrimidine diphosphate + 4-Methyl-5-(2-phosphooxyethyl)thiazole <=> Thiamin monophosphate. Reaction R03223. No gene is listed for this step.

Reaction sequence 48 (genes listed for only part of it)
Step 1: 3-Phospho-D-glycerate <=> 3-Phosphonooxypyruvate. 3-Phospho-D-glycerate + NAD+ <=> 3-Phosphonooxypyruvate + NADH + H+ (R01513, EC 1.1.1.95). Catalysed by D-3-phosphoglycerate dehydrogenase / 2-oxoglutarate reductase: Ami3637_05890.
Step 2: 3-Phosphonooxypyruvate <=> O-Phospho-L-serine. O-Phospho-L-serine + 2-Oxoglutarate <=> 3-Phosphonooxypyruvate + L-Glutamate (R04173, EC 2.6.1.52). Catalysed by phosphoserine aminotransferase: serC (Ami3637_05885).
Step 3: O-Phospho-L-serine <=> L-Serine. Reaction R00582. No gene is listed for this step.

Reaction sequence 49 (genes listed for only part of it)
Step 1: GMP <=> Guanosine. GMP + H2O <=> Guanosine + Orthophosphate (R01227, EC 3.1.3.5). Catalysed by 5'/3'-nucleotidase: surE.
Step 2: Guanosine <=> Guanine. Guanosine + Orthophosphate <=> Guanine + alpha-D-Ribose 1-phosphate (R02147, EC 2.4.2.1). Catalysed by purine-nucleoside phosphorylase: deoD; purine-nucleoside/S-methyl-5'-thioadenosine phosphorylase / adenosine deaminase: pgeF.
Step 3: Guanine <=> Xanthine. Reaction R01676. No gene is listed for this step.
Step 4: Xanthine <=> Urate. Reaction R02103 or R02107. No gene is listed for this step.

Reaction sequence 50 (genes listed for only part of it)
Step 1: Sedoheptulose 7-phosphate <=> D-glycero-alpha-D-manno-Heptose 7-phosphate (R09769, EC 5.3.1.28). Catalysed by D-sedoheptulose 7-phosphate isomerase: Ami3637_06360.
Step 2: D-glycero-alpha-D-manno-Heptose 7-phosphate <=> D-glycero-alpha-D-manno-Heptose 1,7-bisphosphate. Reaction R09770. No gene is listed for this step.
Step 3: D-glycero-alpha-D-manno-Heptose 1,7-bisphosphate <=> D-glycero-alpha-D-manno-Heptose 1-phosphate. D-glycero-alpha-D-manno-Heptose 1,7-bisphosphate + H2O <=> D-glycero-alpha-D-manno-Heptose 1-phosphate + Orthophosphate (R09771, EC 3.1.3.83). Catalysed by D-glycero-D-manno-heptose 1,7-bisphosphate phosphatase: gmhB.
Step 4: D-glycero-alpha-D-manno-Heptose 1-phosphate <=> GDP-D-glycero-alpha-D-manno-heptose. Reaction R09772. No gene is listed for this step.

Reaction sequence 51 (genes listed for only part of it)
Step 1: D-Glucose 1-phosphate <=> CDP-glucose. CTP + D-Glucose 1-phosphate <=> Diphosphate + CDP-glucose (R00956, EC 2.7.7.33). Catalysed by glucose-1-phosphate cytidylyltransferase: rfbF (Ami3637_05730).
Step 2: CDP-glucose <=> CDP-4-dehydro-6-deoxy-D-glucose. CDP-glucose <=> CDP-4-dehydro-6-deoxy-D-glucose + H2O (R02426, EC 4.2.1.45). Catalysed by CDP-glucose 4,6-dehydratase: rfbG (Ami3637_05725).
Step 3: CDP-4-dehydro-6-deoxy-D-glucose <=> CDP-4-dehydro-3,6-dideoxy-D-glucose. Reaction R03391 or R03392. No gene is listed for this step.
Step 4: CDP-4-dehydro-3,6-dideoxy-D-glucose <=> CDP-abequose. Reaction R08711. No gene is listed for this step.

Further reactions
  Hexanoyl-CoA <=> trans-Hex-2-enoyl-CoA. Hexanoyl-CoA + FAD <=> trans-Hex-2-enoyl-CoA + FADH2 (R04751, EC 1.3.8.1). Catalysed by butyryl-CoA dehydrogenase: Ami3637_13955.
  3-Oxohexanoyl-CoA <=> Butanoyl-CoA + Acetyl-CoA. Acetyl-CoA + Butanoyl-CoA <=> CoA + 3-Oxohexanoyl-CoA (R01177, EC 2.3.1.9). Catalysed by acetyl-CoA C-acetyltransferase: Ami3637_08500.
  Butanoyl-CoA <=> Crotonoyl-CoA. Butanoyl-CoA + FAD <=> FADH2 + Crotonoyl-CoA (R01175, EC 1.3.8.1). Catalysed by butyryl-CoA dehydrogenase: Ami3637_13955.
  Crotonoyl-CoA <=> (S)-3-Hydroxybutanoyl-CoA. (S)-3-Hydroxybutanoyl-CoA <=> Crotonoyl-CoA + H2O (R03026, EC 4.2.1.150). Catalysed by short-chain-enoyl-CoA hydratase: Ami3637_14120.
  Acetoacetyl-CoA <=> Acetyl-CoA. 2 Acetyl-CoA <=> CoA + Acetoacetyl-CoA (R00238, EC 2.3.1.9). Catalysed by acetyl-CoA C-acetyltransferase: Ami3637_08500.
  Succinate <=> Fumarate. Quinone + Succinate <=> Hydroquinone + Fumarate (R02164, EC 1.3.5.1). Catalysed by succinate dehydrogenase flavoprotein subunit: Ami3637_10335, Ami3637_10340; succinate dehydrogenase iron-sulfur subunit: Ami3637_10345.
  Fumarate <=> (S)-Malate. (S)-Malate <=> Fumarate + H2O (R01082, EC 4.2.1.2). Catalysed by fumarate hydratase subunit alpha: Ami3637_04970.
  Acetaldehyde <=> Acetyl-CoA. Acetaldehyde + CoA + NAD+ <=> Acetyl-CoA + NADH + H+ (R00228, EC 1.2.1.10). Catalysed by acetaldehyde dehydrogenase (acetylating): Ami3637_00890, Ami3637_03390.
  Propanal <=> Propanoyl-CoA. Propanal + NAD+ + CoA <=> Propanoyl-CoA + NADH + H+ (R09097, EC 1.2.1.87). Catalysed by propionaldehyde dehydrogenase: Ami3637_01490.
  Pyruvate <=> Phosphoenolpyruvate. ATP + Pyruvate + Orthophosphate <=> AMP + Phosphoenolpyruvate + Diphosphate (R00206, EC 2.7.9.1). Catalysed by pyruvate, orthophosphate dikinase: Ami3637_00555.
  Pyruvate <=> Oxaloacetate. ATP + Pyruvate + HCO3- <=> ADP + Orthophosphate + Oxaloacetate (R00344, EC 6.4.1.1). Catalysed by pyruvate carboxylase: Ami3637_01670.
  (R)-3-Hydroxybutanoyl-CoA <=> Crotonoyl-CoA. (R)-3-Hydroxybutanoyl-CoA <=> Crotonoyl-CoA + H2O (R03027, EC 4.2.1.55). Catalysed by 3-hydroxybutyryl-CoA dehydratase: Ami3637_10705.
  2-Oxoglutarate <=> L-Glutamate. L-Glutamate + NADP+ + H2O <=> 2-Oxoglutarate + Ammonia + NADPH + H+ (R00248, EC 1.4.1.13, 1.4.1.4). Catalysed by glutamate dehydrogenase (NADP+): Ami3637_01665; glutamate synthase (NADPH) small chain: gltA (Ami3637_05180).
  CTP + D-Ribitol 5-phosphate <=> CDP-ribitol. CTP + D-Ribitol 5-phosphate <=> Diphosphate + CDP-ribitol (R02921, EC 2.7.7.40). Catalysed by D-ribitol-5-phosphate cytidylyltransferase: Ami3637_06275.
  Hydroxypyruvate <=> D-Glycerate. D-Glycerate + NAD+ <=> Hydroxypyruvate + NADH + H+ (R01388, EC 1.1.1.29). Catalysed by glycerate dehydrogenase: Ami3637_05920.
  alpha-D-Glucose 6-phosphate <=> beta-D-Glucose 6-phosphate (R02739, EC 5.3.1.9). Catalysed by glucose-6-phosphate isomerase: Ami3637_06190.
  Glycine <=> Ammonia. Glycine + Tetrahydrofolate + NAD+ <=> 5,10-Methylenetetrahydrofolate + Ammonia + CO2 + NADH + H+ (R01221, EC 1.4.1.27). Catalysed by dihydrolipoyl dehydrogenase: lpdA.
  Uridine <=> alpha-D-Ribose 1-phosphate. Uridine + Orthophosphate <=> Uracil + alpha-D-Ribose 1-phosphate (R01876, EC 2.4.2.2). Catalysed by pyrimidine-nucleoside phosphorylase: Ami3637_14145.
  D-Ribulose 1-phosphate <=> Glycerone phosphate. D-Ribulose 1-phosphate <=> Glycerone phosphate + Glycolaldehyde (R12696, EC 4.1.2.17). Catalysed by L-fuculose-phosphate aldolase: Ami3637_07335.
  Adenylyl-[sulfur-carrier protein] <=> Thiocarboxy-[sulfur-carrier protein]. [Enzyme]-S-sulfanylcysteine + Adenylyl-[sulfur-carrier protein] + Reduced acceptor <=> AMP + Thiocarboxy-[sulfur-carrier protein] + [Enzyme]-cysteine + Acceptor (R07461, EC 2.8.1.4). Catalysed by tRNA uracil 4-sulfurtransferase: thiI (Ami3637_13935).
  Xylitol <=> D-Xylulose. Xylitol + NAD+ <=> D-Xylulose + NADH + H+ (R01896, EC 1.1.1.14). Catalysed by L-iditol 2-dehydrogenase: Ami3637_11730.
  D-Xylulose <=> D-Xylulose 5-phosphate. ATP + D-Xylulose <=> ADP + D-Xylulose 5-phosphate (R01639, EC 2.7.1.17). Catalysed by xylulokinase: xylB (Ami3637_11735).
  Phenylacetic acid <=> Phenylacetyl-CoA. ATP + Phenylacetic acid + CoA <=> AMP + Diphosphate + Phenylacetyl-CoA (R02539, EC 6.2.1.30). Catalysed by phenylacetate-CoA ligase: Ami3637_13355, Ami3637_13365.
  (3S)-3-Hydroxyadipyl-CoA <=> 3-Oxoadipyl-CoA. (3S)-3-Hydroxyadipyl-CoA + NAD+ <=> 3-Oxoadipyl-CoA + NADH + H+ (R06941, EC 1.1.1.157). Catalysed by 3-hydroxybutyryl-CoA dehydrogenase: Ami3637_00955, Ami3637_06185.
  Nicotinate D-ribonucleotide <=> Deamino-NAD+. ATP + Nicotinate D-ribonucleotide <=> Diphosphate + Deamino-NAD+ (R03005, EC 2.7.7.18). Catalysed by nicotinate-nucleotide adenylyltransferase: Ami3637_16055.
  Deamino-NAD+ <=> NAD+. ATP + Deamino-NAD+ + L-Glutamine + H2O <=> AMP + Diphosphate + NAD+ + L-Glutamate (R00257, EC 6.3.5.1). Catalysed by NAD+ synthase (glutamine-hydrolysing): Ami3637_06085.
  Oxaloacetate + Propanoyl-CoA <=> 2-Methylcitrate. 2-Methylcitrate + CoA <=> Propanoyl-CoA + Oxaloacetate + H2O (R00931, EC 2.3.3.5). Catalysed by 2-methylcitrate synthase: Ami3637_10950.
  (Z)-But-2-ene-1,2,3-tricarboxylate <=> (2S,3R)-3-Hydroxybutane-1,2,3-tricarboxylate. (2S,3R)-3-Hydroxybutane-1,2,3-tricarboxylate <=> (Z)-But-2-ene-1,2,3-tricarboxylate + H2O (R04425, EC 4.2.1.99). Catalysed by aconitate hydratase A / 2-methylisocitrate dehydratase: Ami3637_12635.
  L-Leucine <=> 4-Methyl-2-oxopentanoate. L-Leucine + 2-Oxoglutarate <=> 4-Methyl-2-oxopentanoate + L-Glutamate (R01090, EC 2.6.1.42). Catalysed by branched-chain amino acid aminotransferase: Ami3637_12740.
  Oxaloacetate <=> Phosphoenolpyruvate. ATP + Oxaloacetate <=> ADP + Phosphoenolpyruvate + CO2 (R00341, EC 4.1.1.49). Catalysed by phosphoenolpyruvate carboxykinase (ATP): Ami3637_08065.
  Oxaloacetate <=> L-Aspartate. L-Aspartate + 2-Oxoglutarate <=> Oxaloacetate + L-Glutamate (R00355, EC 2.6.1.1). Catalysed by aspartate aminotransferase: Ami3637_16315.
  L-Glutamate <=> N-Acetyl-L-glutamate. Acetyl-CoA + L-Glutamate <=> CoA + N-Acetyl-L-glutamate (R00259, EC 2.3.1.1). Catalysed by amino-acid N-acetyltransferase: Ami3637_03155.
  N-Acetyl-L-citrulline <=> L-Citrulline. N-Acetyl-L-citrulline + H2O <=> Acetate + L-Citrulline (R09107, EC 3.5.1.16). Catalysed by acetylornithine deacetylase: Ami3637_07990.
  Anthraniloyl-CoA <=> 2-Methylquinolin-4-ol. Anthraniloyl-CoA + 2 Malonyl-CoA <=> 2-Methylquinolin-4-ol + 3 CO2 + 3 CoA (R12049, EC 2.3.1.-). Catalysed by acyl carrier protein: Ami3637_06415, acpP (Ami3637_09840).
  Nitrogen <=> Ammonia. 16 ATP + Nitrogen + 8 Reduced ferredoxin + 8 H+ + 16 H2O <=> 16 Orthophosphate + 16 ADP + 8 Oxidized ferredoxin + 2 Ammonia + Hydrogen (R05185, EC 1.18.6.1). Catalysed by nitrogenase iron protein NifH: Ami3637_15725.
  2-Oxo-3-hydroxy-4-phosphobutanoate <=> O-Phospho-4-hydroxy-L-threonine. O-Phospho-4-hydroxy-L-threonine + 2-Oxoglutarate <=> 2-Oxo-3-hydroxy-4-phosphobutanoate + L-Glutamate (R05085, EC 2.6.1.52). Catalysed by phosphoserine aminotransferase: serC.
  Thiamin monophosphate <=> Thiamine. Thiamin monophosphate + H2O <=> Thiamine + Orthophosphate (R02135, EC 3.1.3.100). Catalysed by ribosome biogenesis GTPase / thiamine phosphate phosphatase: rsgA (Ami3637_13050).
  Thiamine <=> Thiamin diphosphate. ATP + Thiamine <=> AMP + Thiamin diphosphate (R00619, EC 2.7.6.2). Catalysed by thiamine pyrophosphokinase: Ami3637_13470.
  7,8-Diaminononanoate <=> Dethiobiotin. ATP + 7,8-Diaminononanoate + CO2 <=> ADP + Orthophosphate + Dethiobiotin (R03182, EC 6.3.3.3). Catalysed by dethiobiotin synthetase: bioD (Ami3637_10840).
  Dethiobiotin <=> Biotin. Dethiobiotin + Sulfur donor + 2 S-Adenosyl-L-methionine + 2 e- + 2 H+ <=> Biotin + 2 L-Methionine + 2 5'-Deoxyadenosine (R01078, EC 2.8.1.6). Catalysed by biotin synthase: bioB (Ami3637_10845).
  L-Threonine <=> 2-Oxobutanoate. L-Threonine <=> 2-Oxobutanoate + Ammonia (R00996, EC 4.3.1.19). Catalysed by threonine dehydratase: Ami3637_06960.
  S-Adenosyl-L-homocysteine <=> S-Ribosyl-L-homocysteine. S-Adenosyl-L-homocysteine + H2O <=> S-Ribosyl-L-homocysteine + Adenine (R00194, EC 3.2.2.9). Catalysed by adenosylhomocysteine nucleosidase: Ami3637_10090.
  N-Acetylornithine <=> L-Ornithine. N-Acetylornithine + H2O <=> Acetate + L-Ornithine (R00669, EC 3.5.1.16). Catalysed by acetylornithine deacetylase: Ami3637_07990.
  L-Tyrosine <=> 3-(4-Hydroxyphenyl)pyruvate. L-Tyrosine + 2-Oxoglutarate <=> 3-(4-Hydroxyphenyl)pyruvate + L-Glutamate (R00734, EC 2.6.1.1, 2.6.1.9). Catalysed by aspartate aminotransferase: Ami3637_16315; histidinol-phosphate aminotransferase: Ami3637_06685, Ami3637_12600.
  Propanoyl-CoA <=> Propenoyl-CoA. Electron-transferring flavoprotein + Propanoyl-CoA <=> Reduced electron-transferring flavoprotein + Propenoyl-CoA (R04432, EC 1.3.8.1). Catalysed by butyryl-CoA dehydrogenase: Ami3637_13955.
  Dimethylamine <=> 2-(Methylthio)ethanesulfonate. Dimethylamine + Coenzyme M <=> 2-(Methylthio)ethanesulfonate + Methylamine (R09999, EC 2.1.1.249). Catalysed by dimethylamine---corrinoid protein Co-methyltransferase: Ami3637_11500.
  Trimethylamine <=> 2-(Methylthio)ethanesulfonate. Trimethylamine + Coenzyme M <=> 2-(Methylthio)ethanesulfonate + Dimethylamine (R09124, EC 2.1.1.250). Catalysed by trimethylamine---corrinoid protein Co-methyltransferase: Ami3637_10075, Ami3637_11490, Ami3637_11495; trimethylamine corrinoid protein: Ami3637_11485, Ami3637_11510.

This pathway is Metabolic pathways - Aminipila terrae.
KEGG pathway amic01100
